One subsystem of AGORA2 Streptococcus parasanguinis F0405, a genome-scale metabolic model of Streptococcus parasanguinis F0405, version 2.01: 11 reactions and 13 genes.

reaction | equation | compartment | EC | gene rule | PMID
aspartate kinase, irreversible | L-aspartate + ATP -> 4-Phospho-L-aspartate + ADP | cytosol | - | 905067.3.1278.peg | -
aspartate-semialdehyde dehydrogenase | L-Aspartate 4-semialdehyde + NADP+ + phosphate <-> 4-Phospho-L-aspartate + H+ + NADPH | cytosol | 1.2.1.11 | 905067.3.10_2.peg | -
choline dehydrogenase | Choline + NAD+ -> betaine aldehyde + H+ + NADH | cytosol | 1.1.1.-, 1.1.1.1 | HMPREF9626_RS06440 or HMPREF9626_RS02355 or HMPREF9626_RS08795 | -
glycine cleavage complex | S-Aminomethyldihydrolipoylprotein + 5,6,7,8-Tetrahydrofolate -> Dihydrolipolprotein + 5,10-Methylenetetrahydrofolate + Ammonium | cytosol | 2.1.2.10 | HMPREF9626_RS02485 or WP_003002365.1 | -
Glycine Hydroxymethyltransferase, Reversible | L-serine + 5,6,7,8-Tetrahydrofolate <-> Glycine + H2O + 5,10-Methylenetetrahydrofolate | cytosol | 2.1.2.1 | 905067.3.53.peg | -
homoserine dehydrogenase (NADH) | L-homoserine + NAD+ <-> L-Aspartate 4-semialdehyde + H+ + NADH | cytosol | 1.1.1.3 | 905067.3.925.peg | -
homoserine dehydrogenase (NADPH) | L-homoserine + NADP+ <-> L-Aspartate 4-semialdehyde + H+ + NADPH | cytosol | 1.1.1.3 | 905067.3.925.peg | -
homoserine kinase | ATP + L-homoserine -> ADP + H+ + O-phosphonato-L-homoserine(2-) | cytosol | 2.7.1.39 | 905067.3.926_6.peg | -
Threonine Synthase | H2O + O-phosphonato-L-homoserine(2-) -> phosphate + L-threonine | cytosol | 4.2.3.1 | 905067.3.438.peg | -
L-Threonine Deaminase | L-threonine -> 2-Oxobutanoate + Ammonium | cytosol | 4.3.1.19 | 905067.3.1610_1.peg | -
Phosphoserine Phosphatase (L-Serine) | H2O + O-Phospho-L-serine -> phosphate + L-serine | cytosol | 3.1.3.3 | 905067.3.790_4.peg | -

Subsystem: Glycine, serine, alanine, and threonine metabolism